One subsystem of modelPP_PH20 (edkerk/pcSecYeastSpecies), a genome-scale metabolic model of Komagataella phaffii GS115: 3 reactions.
The model file names no subsystems; reactions are grouped by the subsystem or pathway that their identifiers have in BiGG, VMH, KEGG or MetaCyc, so a group may be only a fragment of its pathway.

1. 4-amino-5-hydroxymethyl-2-methylpyrimidine synthetase
   H+ + 5-amino-1-(5-phospho-D-ribosyl)imidazole → Phosphate + 4-Amino-5-hydroxymethyl-2-methylpyrimidine + Glycolaldehyde  (cytoplasm)

2. thiamin phosphatase, EC 3.1.3.2
   H2O + Thiamin monophosphate → Phosphate + Thiamine  (cytoplasm)

3. thiaminase, EC 3.5.99.2
   H2O + Thiamine → H+ + 4-Methyl-5-(2-hydroxyethyl)-thiazole + 4-Amino-5-hydroxymethyl-2-methylpyrimidine  (cytoplasm)

Subsystem: Thiamine metabolism